Citrate cycle (TCA cycle) in Alteromonas australica
Subsystem of KBase model GCF_000730385.1, a genome-scale metabolic model of Alteromonas australica. It holds 12 reactions and 13 genes.
The model file names no subsystems; reactions are grouped by the subsystem or pathway that their identifiers have in BiGG, VMH, KEGG or MetaCyc, so a group may be only a fragment of its pathway.

- NAD + L-Malate <-> NADH + Oxaloacetate + H+ in the cytosol. (S)-malate:NAD+ oxidoreductase (EC 1.1.1.299, 1.1.1.37), encoded by mdh [EP13_RS15970]. KEGG R00342.
- H2O + Acetyl-CoA + Oxaloacetate -> CoA + H+ + Citrate in the cytosol. acetyl-CoA:oxaloacetate C-acetyltransferase (thioester-hydrolysing) (EC 2.3.3.1, 2.3.3.16, 2.3.3.3), encoded by EP13_RS09305. KEGG R00351.
- Citrate <-> H2O + cis-Aconitate in the cytosol. citrate hydro-lyase (cis-aconitate-forming) (EC 4.2.1.3, 4.2.1.4), encoded by (acnB [EP13_RS03535] and EP13_RS03520) or acnA [EP13_RS01895]. KEGG R01325.
- Isocitrate <-> H2O + cis-Aconitate in the cytosol. isocitrate hydro-lyase (cis-aconitate-forming) (EC 4.2.1.3), encoded by (acnB [EP13_RS03535] and EP13_RS03520) or acnA [EP13_RS01895]. KEGG R01900.
- ATP + CoA + Succinate <-> ADP + Phosphate + Succinyl-CoA in the cytosol. Succinate:CoA ligase (ADP-forming) (EC 6.2.1.5), encoded by sucC [EP13_RS09340] and sucD [EP13_RS09345]. KEGG R00405.
- Succinyl-CoA + Dihydrolipoamide <-> CoA + S-Succinyldihydrolipoamide in the cytosol. succinyl-CoA:enzyme N6-(dihydrolipoyl)lysine S-succinyltransferase (EC 2.3.1.61), encoded by odhB [EP13_RS09335]. KEGG R02570.
- Lipoamide + 3-Carboxy-1-hydroxypropyl-ThPP <-> TPP + S-Succinyldihydrolipoamide in the cytosol. 3-Carboxy-1-hydroxypropyl-ThPP:lipoamde (EC 1.2.4.2), encoded by sucA [EP13_RS09330]. KEGG R03316.
- 2-Oxoglutarate + TPP + H+ -> CO2 + 3-Carboxy-1-hydroxypropyl-ThPP in the cytosol. 2-Oxoglutarate:Thiamin diphosphate 2-oxidoreductase(decarboxylating (EC 1.2.4.2), encoded by sucA [EP13_RS09330]. KEGG R00621.
- NAD + Isocitrate -> NADH + CO2 + 2-Oxoglutarate in the cytosol. Isocitrate:NAD+ oxidoreductase (decarboxylating) (EC 1.1.1.286, 1.1.1.41), encoded by EP13_RS04555. KEGG R00709.
- L-Malate <-> H2O + Fumarate in the cytosol. (S)-malate hydro-lyase (fumarate-forming) (EC 4.2.1.2), encoded by EP13_RS09670 or EP13_RS14850. KEGG R01082.
- NADP + Isocitrate <-> NADPH + H+ + Oxalosuccinate in the cytosol. Isocitrate:NADP+ oxidoreductase (decarboxylating) (EC 1.1.1.42), encoded by EP13_RS08805. KEGG R01899.
- H+ + Oxalosuccinate -> CO2 + 2-Oxoglutarate in the cytosol. oxalosuccinate carboxy-lyase (2-oxoglutarate-forming) (EC 1.1.1.42, 4.1.1.-), encoded by EP13_RS08805. KEGG R00268.

Genes: EP13_RS08805, sucA, odhB, mdh, sucC, sucD, EP13_RS04555, EP13_RS09670, EP13_RS14850, acnB, EP13_RS03520, acnA, EP13_RS09305